Generated from BioCyc Pathway/Genome Database (djinnome/ecol316435-wgscyc): L-lysine biosynthesis I
Organism: an organism or community that the file does not name
9 reactions.
The model file names no subsystems; reactions are grouped by the subsystem or pathway that their identifiers have in BiGG, VMH, KEGG or MetaCyc, so a group may be only a fragment of its pathway.

1. ATP:L-aspartate 4-phosphotransferase
   L-aspartate: C4H6NO4 + ATP: C10H12N5O13P3 → L-aspartyl-4-phosphate: C4H6NO7P + ADP: C10H12N5O10P2  (CCO-CYTOSOL)

2. L-Aspartate-4-semialdehyde:NADP+ oxidoreductase (phosphorylating)
   L-aspartyl-4-phosphate: C4H6NO7P + NADPH: C21H26N7O17P3 + H+: H → L-aspartate-semialdehyde: C4H7NO3 + phosphate: HO4P + NADP+: C21H25N7O17P3  (CCO-CYTOSOL)

3. L-Aspartate-4-semialdehyde hydro-lyase (adding pyruvate and
   pyruvate: C3H3O3 + L-aspartate-semialdehyde: C4H7NO3 → (4S)-4-hydroxy-2,3,4,5-tetrahydro-(2S)-dipicolinate: C7H7NO5 + H2O: H2O + H+: H  (CCO-CYTOSOL)

4. RXN-14014
   (4S)-4-hydroxy-2,3,4,5-tetrahydro-(2S)-dipicolinate: C7H7NO5 + NADPH: C21H26N7O17P3 + H+: H → (S)-2,3,4,5-tetrahydrodipicolinate: C7H7NO4 + NADP+: C21H25N7O17P3 + H2O: H2O  (CCO-CYTOSOL)

5. Succinyl-CoA:2,3,4,5-tetrahydropyridine-2,6-dicarboxylate
   H2O: H2O + (S)-2,3,4,5-tetrahydrodipicolinate: C7H7NO4 + succinyl-CoA: C25H35N7O19P3S → N-succinyl-2-amino-6-ketopimelate: C11H12NO8 + coenzyme A: C21H32N7O16P3S  (CCO-CYTOSOL)

6. N-Succinyl-L-2,6-diaminoheptanedioate:2-ocoglytarate
   L-glutamate: C5H8NO4 + N-succinyl-2-amino-6-ketopimelate: C11H12NO8 → 2-oxoglutarate: C5H4O5 + N-succinyl-L,L-2,6-diaminopimelate: C11H16N2O7  (CCO-CYTOSOL)

7. N-Succinyl-LL-2,6-diaminoheptanedioate amidohydrolase
   H2O: H2O + N-succinyl-L,L-2,6-diaminopimelate: C11H16N2O7 → L,L-diaminopimelate: C7H14N2O4 + succinate: C4H4O4  (CCO-CYTOSOL)

8. LL-2,6-Diaminoheptanedioate 2-epimerase
   L,L-diaminopimelate: C7H14N2O4 → meso-diaminopimelate: C7H14N2O4  (CCO-CYTOSOL)

9. meso-2,6-Diaminoheptanedioate carboxy-lyase
   H+: H + meso-diaminopimelate: C7H14N2O4 → CO2: CO2 + L-lysine: C6H15N2O2  (CCO-CYTOSOL)